Path2Models BMID000000140563: Isoquinoline alkaloid biosynthesis
Organism: Kineococcus radiotolerans (strain ATCC BAA-149 / DSM 14245 / SRS30216)
3 reactions and 4 genes.
The model assigns no subsystems; reactions are grouped by the KEGG pathway of their KEGG reaction, so a group may be only a fragment of its pathway. Arrows are two-way because the pipeline did not curate directions.

- H2O + dopamine + dioxygen <-> 3,4-dihydroxyphenylacetaldehyde + NH4(+) + hydrogen peroxide in the intracellular. 4-(2-Aminoethyl)-1,2-benzenediol:oxygen oxidoreductase(deaminating)(flavin-containing) (EC 1.4.3.21, 1.4.3.4, 1.4.3.6, 1.4.9.2), encoded by Krad_0085 or Krad_2472. KEGG R04300.
- H(+) + H2O + dioxygen + L-tyrosine zwitterion <-> H(+) + NH4(+) + 3-(4-hydroxyphenyl)pyruvate + hydrogen peroxide in the intracellular. L-Tyrosine:oxygen oxidoreductase (deaminating) (EC 1.4.3.2), encoded by Krad_3176 or Krad_4291. KEGG R00729.
- 2-oxoglutarate + L-tyrosine zwitterion <-> 3-(4-hydroxyphenyl)pyruvate + L-glutamate in the intracellular. L-tyrosine:2-oxoglutarate aminotransferase (EC 2.6.1.1, 2.6.1.5, 2.6.1.57, 2.6.1.9), encoded by Krad_3176 or Krad_4291. KEGG R00734.

Genes: Krad_0085, Krad_2472, Krad_3176, Krad_4291